AGORA2 Staphylococcus aureus M0927: Lysine metabolism
Organism: Staphylococcus aureus M0927
8 reactions and 8 genes.

1. 4-hydroxy-tetrahydrodipicolinate synthase (4HTHDS)
   L-Aspartate 4-semialdehyde + Pyruvate <-> 4-hydroxy-tetrahydrodipicolinate + H2O + H+  (cytosol)
   Genes: 1213734.3.1273.peg

2. 4-hydroxy-tetrahydrodipicolinate reductase (4HTHDR)
   4-hydroxy-tetrahydrodipicolinate + H+ + NADH <-> H2O + NAD+ + 2,3,4,5-Tetrahydrodipicolinate  (cytosol)
   Genes: 1213734.3.1274.peg

3. L,L-diaminopimelate aminotransferase (irreversible) (26DAPLLATi)
   L-glutamate + H2O + H+ + 2,3,4,5-Tetrahydrodipicolinate -> LL-2,6-Diaminoheptanedioate + 2-Oxoglutarate  (cytosol)
   Genes: 1213734.3.1275.peg

4. diaminopimelate epimerase (DAPE), EC 5.1.1.7
   LL-2,6-Diaminoheptanedioate <-> meso-2,6-Diaminoheptanedioate  (cytosol)
   Genes: B470_RS14045
   MetaNetX MNXR1432

5. diaminopimelate decarboxylase (DAPDC), EC 4.1.1.20
   meso-2,6-Diaminoheptanedioate + H+ -> CO2 + L-lysine  (cytosol)
   Genes: 1213734.3.1559_21.peg
   MetaNetX MNXR1430

6. lysine decarboxylase (LYSDC), EC 4.1.1.18
   H+ + L-lysine -> 1,5-Diaminopentane + CO2  (cytosol)
   Genes: B470_RS09685
   MetaNetX MNXR3346

7. Acetyl-L,L-diaminopimelate aminotransferase (ACEDIPIT), EC 2.6.1.-
   2-Oxoglutarate + N6-Acetyl-LL-2,6-diaminoheptanedioate <-> N Acetyl L 2 amino 6 oxopimelate + L-glutamate  (cytosol)
   Genes: 1213734.3.1276.peg
   MetaNetX MNXR36038

8. N-acetyl-L,L-diaminopimelate deacetylase irreversible (DAPDAi)
   H2O + N6-Acetyl-LL-2,6-diaminoheptanedioate -> LL-2,6-Diaminoheptanedioate + Acetate  (cytosol)
   Genes: 1213734.3.1277_18.peg

Genes: 1213734.3.1275.peg, 1213734.3.1274.peg, 1213734.3.1273.peg, 1213734.3.1276.peg, 1213734.3.1277_18.peg, 1213734.3.1559_21.peg, B470_RS14045, B470_RS09685